Pathway: Novobiocin biosynthesis - Pseudomonas sp. ATCC 13867
KEGG pathway pdr00401
Organism: Pseudomonas sp. ATCC 13867 (Prokaryotes > Bacteria > other Gammaproteobacteria > Pseudomonas)
Projected from a reference pathway through KEGG orthologs, so not all of it need apply to this organism.
Class: Metabolism > Biosynthesis of other secondary metabolites

## Reactions
- L-Tyrosine <=> 3-(4-Hydroxyphenyl)pyruvate. L-Tyrosine + 2-Oxoglutarate <=> 3-(4-Hydroxyphenyl)pyruvate + L-Glutamate (R00734, EC 2.6.1.1, 2.6.1.57, 2.6.1.9). Catalysed by aspartate aminotransferase: H681_17045; histidinol-phosphate aminotransferase: H681_17110, H681_05455; aromatic-amino-acid transaminase: H681_16815.
- Prephenate => 3-(4-Hydroxyphenyl)pyruvate. Prephenate + NAD+ <=> 3-(4-Hydroxyphenyl)pyruvate + CO2 + NADH + H+ (R01728, EC 1.3.1.12). Catalysed by cyclohexadieny/prephenate dehydrogenase / 3-phosphoshikimate 1-carboxyvinyltransferase: H681_17105.
